Fatty acid biosynthesis in [Clostridium] sp. CAG:413 (metagenomic species pangenome msp_0343)
Subsystem of Gut microbiome atlas model msp_0343, a genome-scale metabolic model of [Clostridium] sp. CAG:413 (metagenomic species pangenome msp_0343). It holds 13 reactions.
The model file names no subsystems; reactions are grouped by the subsystem or pathway that their identifiers have in BiGG, VMH, KEGG or MetaCyc, so a group may be only a fragment of its pathway.

1. Acetyl-CoA:carbon-dioxide ligase (ADP-forming) (rxn00533), EC 6.4.1.2
   ATP + Acetyl-CoA + H2CO3 <=> ADP + Phosphate + H+ + Malonyl-CoA  (cytosol)

2. Palmitate:CoA ligase (AMP-forming) (rxn00947), EC 6.2.1.3
   ATP + CoA + H+ + Palmitate => PPi + AMP + Palmitoyl-CoA  (cytosol)

3. (3R)-3-Hydroxypalmitoyl-[acyl-carrier-protein]:NADP+ oxidoreductase (rxn05336), EC 1.1.1.100, 2.3.1.85, 2.3.1.86
   NADPH + H+ + 3-oxohexadecanoyl-acp => NADP + R-3-hydroxypalmitoyl-acyl-carrierprotein-  (cytosol)

4. (3R)-3-Hydroxyhexanoyl-[acyl-carrier-protein]:NADP+ oxidoreductase (rxn05337), EC 1.1.1.100, 2.3.1.85, 2.3.1.86
   NADPH + H+ + 3-Oxohexanoyl-[acp] => NADP + D-3-Hydroxyhexanoyl-[acp]  (cytosol)

5. (3R)-3-Hydroxydecanoyl-[acyl-carrier-protein]:NADP+ oxidoreductase (rxn05338), EC 1.1.1.100, 2.3.1.85, 2.3.1.86
   NADPH + H+ + 3-oxodecanoyl-acp => NADP + (R)-3-Hydroxydecanoyl-[acyl-carrier protein]  (cytosol)

6. (3R)-3-Hydroxybutanoyl-[acyl-carrier protein]:NADP+ oxidoreductase (rxn05339), EC 1.1.1.100, 2.3.1.85, 2.3.1.86
   NADP + (R)-3-Hydroxybutanoyl-[acyl-carrier protein] <=> NADPH + H+ + Acetoacetyl-ACP  (cytosol)

7. (3R)-3-Hydroxydodecanoyl-[acyl-carrier-protein]:NADP+ oxidoreductase (rxn05340), EC 1.1.1.100, 2.3.1.85, 2.3.1.86
   NADPH + H+ + 3-oxododecanoyl-acp => NADP + D-3-Hydroxydodecanoyl-[acp]  (cytosol)

8. (3R)-3-Hydroxyoctanoyl-[acyl-carrier-protein]:NADP+ oxidoreductase (rxn05341), EC 1.1.1.100, 2.3.1.85, 2.3.1.86
   NADPH + H+ + 3-oxooctanoyl-acp => NADP + (R)-3-Hydroxyoctanoyl-[acyl-carrier protein]  (cytosol)

9. (3R)-3-Hydroxytetradecanoyl-[acyl-carrier-protein]:NADP+ (rxn05342), EC 1.1.1.100, 2.3.1.85, 2.3.1.86
   NADPH + H+ + 3-oxotetradecanoyl-acp => NADP + HMA  (cytosol)

10. Dodecanoyl-[acyl-carrier-protein] hydrolase (rxn06556), EC 3.1.2.21, 3.1.2.14
   H2O + Dodecanoyl-ACP => H+ + ddca + ACP  (cytosol)

11. 3oxoacyl-acp reductase (c18:0) (rxn07577), EC 1.1.1.100
   NADPH + H+ + 3-Oxostearoyl-[acp] => NADP + 3-Hydroxystearoyl-[acp]  (cytosol)

12. fatty-acyl-ACP hydrolase (rxn08433), EC 3.1.2.14, 3.1.2.-
   H2O + Decanoyl-ACP => H+ + Decanoate + ACP  (cytosol)

13. fatty-acyl-ACP hydrolase (rxn08438), EC 3.1.2.14, 3.1.2.-
   H2O + Octanoyl-ACP => H+ + octanoate + ACP  (cytosol)